# Cardiolipin Biosynthesis CL(8:0/12:0/a-17:0/a-21:0) (SMP0227291)

Organism: Homo sapiens
Category: Metabolite Pathway / Metabolic

## Description
Cardiolipin (CL) is an important component of the inner mitochondrial membrane where it constitutes about 20% of the total lipid composition. It is essential for the optimal function of numerous enzymes that are involved in mitochondrial energy metabolism (Wikipedia). Cardiolipin biosynthesis occurs mainly in the mitochondria, but there also exists an alternative synthesis route for CDP-diacylglycerol that takes place in the endoplasmic reticulum. This second route may supplement this pathway. All membrane-localized enzymes are coloured dark green in the image. First, dihydroxyacetone phosphate (or glycerone phosphate) from glycolysis is used by the cytosolic enzyme glycerol-3-phosphate dehydrogenase [NAD(+)] to synthesize sn-glycerol 3-phosphate. Second, the mitochondrial outer membrane enzyme glycerol-3-phosphate acyltransferase esterifies an acyl-group to the sn-1 position of sn-glycerol 3-phosphate to form 1-acyl-sn-glycerol 3-phosphate (lysophosphatidic acid or LPA). Third, the enzyme 1-acyl-sn-glycerol-3-phosphate acyltransferase converts LPA into phosphatidic acid (PA or 1,2-diacyl-sn-glycerol 3-phosphate) by esterifying an acyl-group to the sn-2 position of the glycerol backbone. PA is then transferred to the inner mitochondrial membrane to continue cardiolipin synthesis. Fourth, magnesium-dependent phosphatidate cytidylyltransferase catalyzes the conversion of PA into CDP-diacylglycerol. Fifth, CDP-diacylglycerol--glycerol-3-phosphate 3-phosphatidyltransferase synthesizes phosphatidylglycerophosphate (PGP). Sixth, phosphatidylglycerophosphatase and protein-tyrosine phosphatase dephosphorylates PGP to form phosphatidylglycerol (PG). Last, cardiolipin synthase catalyzes the synthesis of cardiolipin by transferring a phosphatidyl group from a second CDP-diacylglycerol to PG. It requires a divalent metal cation cofactor.

## Reactions among these elements
1. Dihydroxyacetone phosphate + NADH => Glycerol 3-phosphate + NAD; catalyst: Glycerol-3-phosphate dehydrogenase [NAD(+)], cytoplasmic (GPD1)
2. Octanoyl-CoA + Glycerol 3-phosphate => Coenzyme A + LysoPA(8:0/0:0); catalyst: Glycerol-3-phosphate acyltransferase (GPAM)
3. LysoPA(8:0/0:0) + Lauroyl-CoA => Coenzyme A + PA(8:0/12:0); catalyst: 1-Acyl-sn-glycerol-3-phosphate acyltransferase epsilon

## Proteins
Glycerol-3-phosphate dehydrogenase [NAD(+)], cytoplasmic (GPD1, P21695); 1-Acyl-sn-glycerol-3-phosphate acyltransferase epsilon (AGPAT5, Q9NUQ2); Phosphatidate cytidylyltransferase 2 (CDS2, O95674); CDP-diacylglycerol--glycerol-3-phosphate 3-phosphatidyltransferase, mitochondrial (PGS1, Q32NB8); Phosphatidylglycerophosphatase and protein-tyrosine phosphatase 1 (PTPMT1, Q8WUK0); Cardiolipin synthase (CRLS1, Q9UJA2); Glycerol-3-phosphate acyltransferase

## Genes in the diagram
GPAM

## Metabolites
CDP-DG(a-17:0/a-21:0); Coenzyme A; Cytidine monophosphate; Cytidine triphosphate; Dihydroxyacetone phosphate; Glycerol 3-phosphate; Hydrogen Ion; Lauroyl-CoA; LysoPA(8:0/0:0); NAD; NADH; Octanoyl-CoA; PA(8:0/12:0); PG(16:0/16:0); Phosphate; Pyrophosphate; Water

## References
PMID 16678169, PMID 21173190, PMID 22409430, PMID 18238778, PMID 24549054, PMID 7772607, PMID 14702039, PMID 17974005